Reactions with no subsystem in Salmonella paratyphi A (strain AKU_12601) (part 4 of 6)
Subsystem of Path2Models BMID000000141324, a genome-scale metabolic model of Salmonella paratyphi A (strain AKU_12601). It holds 889 reactions and 579 genes.

421. MNXR64080_i, EC 1.1.1.100
   H(+) + a cis-delta5-3-oxo-C24:1-[acp] + NADPH <=> a cis-delta5-3-hydroxyC24:1-[acp] + NADP(+)  (intracellular)
   Genes: MetaCyc_GH9O_2325_MONOMER

422. MNXR64056_i, EC 1.1.1.100
   H(+) + a cis,cis-delta7,25-3-oxo-C44:2-[acp] + NADPH <=> a cis,cis-delta7,25-3-hydroxyC44:2-[acp] + NADP(+)  (intracellular)
   Genes: MetaCyc_GH9O_2325_MONOMER

423. MNXR62742_i, EC 1.1.1.100
   H(+) + NADPH + a 3-oxo-docosapentaenoyl [acp] <=> NADP(+) + 3R-hydroxy-docosapentaenoyl [acp]  (intracellular)
   Genes: MetaCyc_GH9O_2325_MONOMER

424. MNXR20969_i, EC 1.1.1.100
   H(+) + a 3-oxo-cis-Δ9-hexadecenoyl-[acp] + NADPH <=> a 3R-hydroxy cis Δ9-hexadecenoyl-[acp] + NADP(+)  (intracellular)
   Genes: MetaCyc_GH9O_2325_MONOMER

425. MNXR20970_i, EC 4.2.1.59
   a 3R-hydroxy cis Δ9-hexadecenoyl-[acp] <=> a trans-Δ3-cis-Δ9-hexadecenoyl-[acp] + H2O  (intracellular)

426. MNXR20971_i, EC 1.3.1.10
   H(+) + a trans-Δ3-cis-Δ9-hexadecenoyl-[acp] + NADPH <=> NADP(+) + a palmitoleoyl-[acp]  (intracellular)

427. MNXR36778_i, EC 2.3.1.179
   a 3-oxo-cis-vaccenoyl-[acp] + CO(2) + holo-[acyl-carrier protein] <=> a palmitoleoyl-[acp] + a malonyl-[acp]  (intracellular)
   Genes: MetaCyc_GH9O_590_MONOMER

428. MNXR37224_i, EC 2.3.1.-
   (KDO)2-(palmitoleoyl)-lipid IVA + holo-[acyl-carrier protein] <=> a palmitoleoyl-[acp] + (KDO)2-lipid IVA  (intracellular)

429. MNXR37888_i, EC 3.1.2.14
   H2O + a palmitoleoyl-[acp] <=> H(+) + holo-[acyl-carrier protein] + palmitoleate  (intracellular)

430. MNXR64069_i, EC 2.3.1.179
   a cis,cis-delta7,25-C44:2-[acp] + a malonyl-[acp] <=> a cis,cis-delta9,27-3-oxo-C46:2-[acp] + CO(2) + holo-[acyl-carrier protein]  (intracellular)
   Genes: MetaCyc_GH9O_590_MONOMER

431. MNXR64073_i, EC 1.1.1.100
   H(+) + a cis,cis-delta9,27-3-oxo-C46:2-[acp] + NADPH <=> a cis,cis-delta9,27-3-hydroxyC46:2-[acp] + NADP(+)  (intracellular)
   Genes: MetaCyc_GH9O_2325_MONOMER

432. MNXR23864_i, EC 1.1.1.100
   H(+) + NADPH + a 3-oxo-hexanoyl-[acp] <=> an (R)-3-hydroxyhexanoyl-[acp] + NADP(+)  (intracellular)
   Genes: MetaCyc_GH9O_2325_MONOMER

433. MNXR64086_i, EC 1.1.1.100
   H(+) + a cis-delta17-3-oxo-C36:1-[acp] + NADPH <=> a cis-delta17-3-hydroxyC36:1-[acp] + NADP(+)  (intracellular)
   Genes: MetaCyc_GH9O_2325_MONOMER

434. MNXR62733_i, EC 1.1.1.100
   H(+) + NADPH + 3-oxo-eicosatrienoyl-CoA <=> NADP(+) + 3-hydroxy-eicosatrienoyl-CoA  (intracellular)
   Genes: MetaCyc_GH9O_2325_MONOMER

435. MNXR23861_i, EC 1.1.1.100
   H(+) + NADPH + an acetoacetyl-[acp] <=> NADP(+) + a (R)-3-hydroxybutanoyl-[acp]  (intracellular)
   Genes: MetaCyc_GH9O_2325_MONOMER

436. RXN0-7020
   2,5-didehydro-D-gluconate + NADPH + H(+) <=> 2-dehydro-L-idonate + NADP(+)  (intracellular)
   Genes: MetaCyc_GH9O_3352_MONOMER or MetaCyc_GH9O_3940_MONOMER

437. MNXR64075_i, EC 1.1.1.100
   H(+) + a cis,cis-delta11,23-3-oxo-C42:2-[acp] + NADPH <=> a cis,cis-delta11,23-3-hydroxyC42:2-[acp] + NADP(+)  (intracellular)
   Genes: MetaCyc_GH9O_2325_MONOMER

438. MNXR23874_i, EC 1.1.1.100
   H(+) + NADPH + a 3-oxo-dodecanoyl-[acp] <=> a (R)-3-hydroxydodecanoyl-[acp] + NADP(+)  (intracellular)
   Genes: MetaCyc_GH9O_2325_MONOMER

439. MNXR64058_i, EC 1.1.1.100
   H(+) + a cis,cis-delta5,17-3-oxo-C36:2-[acp] + NADPH <=> a cis,cis-delta5,17-3-hydroxyC36:2[acp] + NADP(+)  (intracellular)
   Genes: MetaCyc_GH9O_2325_MONOMER

440. MNXR64025_i, EC 1.1.1.100
   H(+) + a cis,cis-delta17,35-3-oxo-C54:2-[acp] + NADPH <=> a cis,cis-delta17,35-3-hydroxyC54:2-[acp] + NADP(+)  (intracellular)
   Genes: MetaCyc_GH9O_2325_MONOMER

441. MNXR23871_i, EC 1.1.1.100
   H(+) + NADPH + a 3-oxo-decanoyl-[acp] <=> NADP(+) + an (R)-3-hydroxydecanoyl-[acp]  (intracellular)
   Genes: MetaCyc_GH9O_2325_MONOMER

442. MNXR20342_i, EC 4.2.1.59
   H2O + a trans-Δ2-decenoyl-[acp] <=> an (R)-3-hydroxydecanoyl-[acp]  (intracellular)
   Genes: MetaCyc_GH9O_2488_MONOMER

443. MNXR63284_i, EC 1.1.1.36
   H(+) + NADPH + acetoacetyl-CoA <=> (R)-3-hydroxybutanoyl-CoA(4-) + NADP(+)  (intracellular)
   Genes: MetaCyc_GH9O_2325_MONOMER

444. MNXR64037_i, EC 1.1.1.100
   H(+) + a cis,cis-delta9,21-3-oxo-C40:2-[acp] + NADPH <=> a cis,cis-delta9,21-3-hydroxyC40:2-[acp] + NADP(+)  (intracellular)
   Genes: MetaCyc_GH9O_2325_MONOMER

445. MNXR23868_i, EC 1.1.1.100
   H(+) + NADPH + a 3-oxo-octanoyl-[acp] <=> a (R)-3-hydroxyoctanoyl-[acp] + NADP(+)  (intracellular)
   Genes: MetaCyc_GH9O_2325_MONOMER

446. hydrogen:NADP+ oxidoreductase (MNXR56780_i), EC 1.12.1.2, 1.12.1.3
   H(+) + NADPH <=> NADP(+) + H2  (intracellular)
   Genes: MetaCyc_GH9O_1430_MONOMER or MetaCyc_GH9O_1431_MONOMER or MetaCyc_GH9O_3919_MONOMER or MetaCyc_GH9O_3920_MONOMER or MetaCyc_GH9O_3921_MONOMER or MetaCyc_GH9O_3922_MONOMER

447. MNXR62576_i
   2 H(+) + a reduced hydrogenase 3 <=> an oxidized hydrogenase 3 + H2  (intracellular)
   Genes: MetaCyc_GH9O_1430_MONOMER or MetaCyc_GH9O_1431_MONOMER or MetaCyc_GH9O_3919_MONOMER or MetaCyc_GH9O_3920_MONOMER or MetaCyc_GH9O_3921_MONOMER or MetaCyc_GH9O_3922_MONOMER

448. MNXR22038_i
   H(+) + a reduced hydrogenase 3 + CO(2) <=> an oxidized hydrogenase 3 + formate  (intracellular)

449. GTP 7,8-8,9-dihydrolase (MNXR2834_i), EC 3.5.4.16
   H2O + GTP <=> H(+) + formate + 7,8-dihydroneopterin 3'-triphosphate(4-)  (intracellular)
   Genes: MetaCyc_GH9O_818_MONOMER

450. MNXR20438_i, EC 5.-.-.-
   7,8-dihydroneopterin 3'-triphosphate(4-) <=> 7,8-dihydromonapterin triphosphate  (intracellular)
   Genes: MetaCyc_GH9O_3991_MONOMER

451. MNXR63939_i
   3 H2O + 7,8-dihydromonapterin triphosphate <=> 2 H(+) + 7,8-dihydromonapterin + 3 phosphate  (intracellular)

452. MNXR62226_i, EC 4.1.2.25
   glycolaldehyde + 2-amino-6-(hydroxymethyl)-7,8-dihydropteridin-4-ol <=> 7,8-dihydromonapterin  (intracellular)
   Genes: MetaCyc_GH9O_3991_MONOMER

453. MNXR63938_i, EC 1.5.1.-
   H(+) + NADPH + 7,8-dihydromonapterin <=> tetrahydromonapterin + NADP(+)  (intracellular)

454. MNXR64011_i, EC 1.1.1.100
   H(+) + a cis,cis-delta13,31-3-oxo-C50:2-[acp] + NADPH <=> a cis,cis-delta13,31-3-hydroxy C50:2-[acp] + NADP(+)  (intracellular)
   Genes: MetaCyc_GH9O_2325_MONOMER

455. MNXR23878_i, EC 1.1.1.100
   H(+) + NADPH + a 3-oxo-myristoyl-[acp] <=> NADP(+) + an (3R)-3-hydroxymyristoyl-[acp]  (intracellular)
   Genes: MetaCyc_GH9O_2325_MONOMER

456. MNXR23879_i, EC 4.2.1.59
   H2O + a trans tetradec-2-enoyl-[acp] <=> an (3R)-3-hydroxymyristoyl-[acp]  (intracellular)
   Genes: MetaCyc_GH9O_290_MONOMER

457. MNXR38093_i, EC 2.3.1.191
   H(+) + UDP-2,3-bis(3-hydroxytetradecanoyl)-D-glucosamine(2-) + holo-[acyl-carrier protein] <=> UDP-3-O-[(3R)-3-hydroxytetradecanoyl]-D-glucosamine(1-) + an (3R)-3-hydroxymyristoyl-[acp]  (intracellular)
   Genes: MetaCyc_GH9O_288_MONOMER

458. MNXR64052_i, EC 1.1.1.100
   H(+) + a cis-delta7-3-oxo-C26:1-[acp] + NADPH <=> a cis-delta7-3-hydroxyC26:1-[acp] + NADP(+)  (intracellular)
   Genes: MetaCyc_GH9O_2325_MONOMER

459. MNXR64065_i, EC 1.1.1.100
   H(+) + a cis,cis-delta15,27-3-oxo-C46:2-[acp] + NADPH <=> a cis,cis-delta15,27-3-hydroxyC46:2-[acp] + NADP(+)  (intracellular)
   Genes: MetaCyc_GH9O_2325_MONOMER

460. MNXR64059_i, EC 1.1.1.100
   H(+) + a cis,cis-delta19,37-3-oxo-C56:2-[acp] + NADPH <=> a cis,cis-delta19,37-3-hydroxy-C56:2-[acp] + NADP(+)  (intracellular)
   Genes: MetaCyc_GH9O_2325_MONOMER

461. MNXR64051_i, EC 1.1.1.100
   H(+) + a cis-delta15-3-oxo-C34:1-[acp] + NADPH <=> a cis-delta15-3-hydroxyC34:1-[acp] + NADP(+)  (intracellular)
   Genes: MetaCyc_GH9O_2325_MONOMER

462. MNXR64039_i, EC 1.1.1.100
   H(+) + a cis-delta13-3-oxo-C32:1-[acp] + NADPH <=> a cis-delta13-3-hydroxyC32:1-[acp] + NADP(+)  (intracellular)
   Genes: MetaCyc_GH9O_2325_MONOMER

463. MNXR23888_i, EC 1.1.1.100
   H(+) + a 3-oxo-petroslinoyl-[acp] + NADPH <=> a (R)-3-hydroxypetroselinoyl-[acp] + NADP(+)  (intracellular)
   Genes: MetaCyc_GH9O_2325_MONOMER

464. MNXR21506_i, EC 1.1.1.100
   H(+) + a 3-oxo-glutaryl-[acp] methyl ester + NADPH <=> a 3R-hydroxyglutaryl-[acp] methyl ester + NADP(+)  (intracellular)
   Genes: MetaCyc_GH9O_2325_MONOMER

465. MNXR21507_i, EC 4.2.1.59
   a 3R-hydroxyglutaryl-[acp] methyl ester <=> an enoylglutaryl-[acp] methyl ester + H2O  (intracellular)

466. MNXR62989_i, EC 1.1.1.100
   H(+) + NADPH + 3-oxo-docosapentaenoyl-CoA <=> NADP(+) + 3-hydroxy-docosapentaenoyl-CoA  (intracellular)
   Genes: MetaCyc_GH9O_2325_MONOMER

467. MNXR19616_i, EC 1.1.1.100
   H(+) + NADPH + a 3-oxoacyl-[acp] <=> NADP(+) + a (3R)-3-hydroxyacyl-[acyl-carrier protein]  (intracellular)
   Genes: MetaCyc_GH9O_2325_MONOMER

468. MNXR19611_i, EC 4.2.1.59
   H2O + a trans-2-enoyl-[acyl-carrier protein] <=> a (3R)-3-hydroxyacyl-[acyl-carrier protein]  (intracellular)

469. MNXR5632_i, EC 1.1.1.-, 1.1.1.42
   H(+) + oxalatosuccinate(3-) + NADPH <=> D-threo-isocitrate(3-) + NADP(+)  (intracellular)
   Genes: MetaCyc_GH9O_2273_MONOMER

470. MNXR444_i, EC 4.2.1.3
   H2O + cis-aconitate(3-) <=> D-threo-isocitrate(3-)  (intracellular)
   Genes: MetaCyc_GH9O_1536_MONOMER

471. RXN-14047
   citrate <=> D-threo-isocitrate(3-)  (intracellular)
   Genes: MetaCyc_GH9O_196_MONOMER or MetaCyc_GH9O_1536_MONOMER

472. MNXR3069_i, EC 1.1.1.42
   D-threo-isocitrate(3-) + NADP(+) <=> CO(2) + 2-oxoglutarate + NADPH  (intracellular)
   Genes: MetaCyc_GH9O_2273_MONOMER

473. MNXR3068_i, EC 1.1.1.286, 1.1.1.41
   D-threo-isocitrate(3-) + NAD(+) <=> NADH(2-) + CO(2) + 2-oxoglutarate  (intracellular)
   Genes: MetaCyc_GH9O_2273_MONOMER

474. MNXR22886_i, EC 4.1.1.72
   H(+) + 3-methyl-2-oxobutanoate <=> CO(2) + isobutyraldehyde  (intracellular)
   Genes: MetaCyc_GH9O_553_MONOMER

475. MNXR64082_i, EC 2.3.1.179
   a cis,cis-delta11,29-3-oxo-C48:2-[acp] + CO(2) + holo-[acyl-carrier protein] <=> a cis,cis-delta9,27-C46:2-[acp] + a malonyl-[acp]  (intracellular)
   Genes: MetaCyc_GH9O_590_MONOMER

476. MNXR64071_i, EC 2.3.1.179
   a malonyl-[acp] + a cis,cis-delta19-37-C56:2-[acp] <=> a cis,cis-delta21,39-3-oxo-C58:2-[acp] + CO(2) + holo-[acyl-carrier protein]  (intracellular)
   Genes: MetaCyc_GH9O_590_MONOMER

477. MNXR64088_i, EC 2.3.1.179
   a cis,cis-delta5,17-C36:2-[acp] + a malonyl-[acp] <=> a cis,cis-delta7,19-3-oxo-C38:2-[acp] + CO(2) + holo-[acyl-carrier protein]  (intracellular)
   Genes: MetaCyc_GH9O_590_MONOMER

478. MNXR64048_i, EC 2.3.1.179
   a cis,cis-delta5,23-C42:2-[acp] + a malonyl-[acp] <=> a cis,cis-delta7,25-3-oxo-C44:2-[acp] + CO(2) + holo-[acyl-carrier protein]  (intracellular)
   Genes: MetaCyc_GH9O_590_MONOMER

479. MNXR64076_i, EC 2.3.1.179
   a cis,cis-delta15,27-C46:2-[acp] + a malonyl-[acp] <=> a cis,cis-delta17,29-3-oxo-C48:2-[acp] + CO(2) + holo-[acyl-carrier protein]  (intracellular)
   Genes: MetaCyc_GH9O_590_MONOMER

480. MNXR64010_i, EC 2.3.1.179
   a cis,cis-delta11,29-C48:2-[acp] + a malonyl-[acp] <=> a cis,cis-delta13,31-3-oxo-C50:2-[acp] + CO(2) + holo-[acyl-carrier protein]  (intracellular)
   Genes: MetaCyc_GH9O_590_MONOMER

481. MNXR64023_i, EC 2.3.1.179
   a cis,cis-delta7,19-C38:2-[acp] + a malonyl-[acp] <=> a cis,cis-delta9,21-3-oxo-C40:2-[acp] + CO(2) + holo-[acyl-carrier protein]  (intracellular)
   Genes: MetaCyc_GH9O_590_MONOMER

482. MNXR64055_i, EC 2.3.1.179
   a cis,cis-delta17,35-C54:2-[acp] + a malonyl-[acp] <=> a cis,cis-delta19,37-3-oxo-C56:2-[acp] + CO(2) + holo-[acyl-carrier protein]  (intracellular)
   Genes: MetaCyc_GH9O_590_MONOMER

483. MNXR64087_i, EC 2.3.1.179
   a cis,cis-delta17,29-C48:2-[acp] + a malonyl-[acp] <=> a cis,cis-delta19,31-3-oxo-C50:2-[acp] + CO(2) + holo-[acyl-carrier protein]  (intracellular)
   Genes: MetaCyc_GH9O_590_MONOMER

484. MNXR64060_i, EC 2.3.1.179
   a cis,cis-delta13,25-C44:2-[acp] + a malonyl-[acp] <=> a cis,cis-delta15,27-3-oxo-C46:2-[acp] + CO(2) + holo-[acyl-carrier protein]  (intracellular)
   Genes: MetaCyc_GH9O_590_MONOMER

485. MNXR64046_i, EC 2.3.1.179
   a cis,cis-delta11,23-C42:2-[acp] + a malonyl-[acp] <=> a cis,cis-delta13,25-3-oxo-C44:2-[acp] + CO(2) + holo-[acyl-carrier protein]  (intracellular)
   Genes: MetaCyc_GH9O_590_MONOMER

486. MNXR64030_i, EC 2.3.1.179
   a cis,cis-delta3,15-C34:2-[acp] + a malonyl-[acp] <=> a cis,cis-delta5,17-3-oxo-C36:2-[acp] + CO(2) + holo-[acyl-carrier protein]  (intracellular)
   Genes: MetaCyc_GH9O_590_MONOMER

487. MNXR64090_i, EC 2.3.1.179
   a cis,cis-delta15,33-C52:2-[acp] + a malonyl-[acp] <=> a cis,cis-delta17,35-3-oxo-C54:2-[acp] + CO(2) + holo-[acyl-carrier protein]  (intracellular)
   Genes: MetaCyc_GH9O_590_MONOMER

488. MNXR64081_i, EC 2.3.1.179
   a cis,cis-delta3,21-C40:2-[acp] + a malonyl-[acp] <=> a cis,cis-delta5,23-3-oxo-C42:2-[acp] + CO(2) + holo-[acyl-carrier protein]  (intracellular)
   Genes: MetaCyc_GH9O_590_MONOMER

489. MNXR64070_i, EC 2.3.1.179
   a cis,cis-delta11,23-3-oxo-C42:2-[acp] + CO(2) + holo-[acyl-carrier protein] <=> a cis,cis-delta9,21-C40:2-[acp] + a malonyl-[acp]  (intracellular)
   Genes: MetaCyc_GH9O_590_MONOMER

490. MNXR64016_i, EC 2.3.1.179
   a cis,cis-delta13,31-C50:2-[acp] + a malonyl-[acp] <=> a cis,cis-delta15,33-3-oxo-C52:2-[acp] + CO(2) + holo-[acyl-carrier protein]  (intracellular)
   Genes: MetaCyc_GH9O_590_MONOMER

491. MNXR37885_i, EC 2.3.1.41
   CO(2) + a 3-oxo-palmitoyl-[acp] + holo-[acyl-carrier protein] <=> a myristoyl-[acp] + a malonyl-[acp]  (intracellular)

492. MNXR37201_i, EC 2.3.1.-
   holo-[acyl-carrier protein] + Kdo2-lipid A(6-) <=> (KDO)2-(lauroyl)-lipid IVA + a myristoyl-[acp]  (intracellular)
   Genes: MetaCyc_GH9O_1275_MONOMER

493. MNXR37202_i, EC 2.3.1.-
   (KDO)2-(palmitoleoyl-myristoyl)-lipid A + holo-[acyl-carrier protein] <=> a myristoyl-[acp] + (KDO)2-(palmitoleoyl)-lipid IVA  (intracellular)
   Genes: MetaCyc_GH9O_1275_MONOMER

494. MNXR62884_i, EC 6.2.1.20
   ATP + myristate + holo-[acyl-carrier protein] <=> diphosphate(3-) + AMP + a myristoyl-[acp]  (intracellular)

495. MNXR55353_i, EC 6.2.1.3
   diphosphate(3-) + (Z)-15-tetracosenoyl-CoA + AMP <=> CoA + ATP + nervonate  (intracellular)
   Genes: MetaCyc_GH9O_1395_MONOMER

496. MNXR64141_i, EC 6.2.1.-
   diphosphate(3-) + AMP + a 3-methyl-branched 2,3,4-saturated fatty acyl-CoA <=> CoA + ATP + a 3-methyl-branched 2,3,4-saturated fatty acid  (intracellular)
   Genes: MetaCyc_GH9O_1395_MONOMER

497. MNXR2015_i, EC 6.2.1.3
   diphosphate(3-) + AMP + linoleoyl-CoA(4-) <=> CoA + linoleate + ATP  (intracellular)
   Genes: MetaCyc_GH9O_1395_MONOMER

498. RXN66-483
   a 2-methyl branched 2,3,4-saturated fatty acid: + CoA + ATP <=> a 2-methyl branched 2,3,4-saturated fatty acyl-CoA: + diphosphate(3-) + AMP  (intracellular)
   Genes: MetaCyc_GH9O_1395_MONOMER

499. MNXR62726_i, EC 6.2.1.3
   diphosphate(3-) + AMP + eicosapentaenoyl-CoA <=> CoA + all-cis-5,8,11,14,17-icosapentaenoate + ATP  (intracellular)
   Genes: MetaCyc_GH9O_1395_MONOMER

500. MNXR55347_i, EC 6.2.1.3
   diphosphate(3-) + AMP + α-linolenoyl-CoA <=> CoA + ATP + alpha-linolenate  (intracellular)
   Genes: MetaCyc_GH9O_1395_MONOMER

501. MNXR1994_i, EC 6.2.1.3
   caprate + CoA + ATP <=> diphosphate(3-) + AMP + decanoyl-CoA  (intracellular)
   Genes: MetaCyc_GH9O_1395_MONOMER

502. MNXR63112_i, EC 1.3.8.7
   an oxidized electron-transfer flavoprotein + decanoyl-CoA <=> a reduced electron-transfer flavoprotein + trans-dec-2-enoyl-CoA  (intracellular)
   Genes: MetaCyc_GH9O_1974_MONOMER or MetaCyc_GH9O_3286_MONOMER

503. MNXR62459_i, EC 1.3.8.7
   an oxidized electron-transfer flavoprotein + a medium-chain 2,3,4-saturated fatty acyl CoA <=> a reduced electron-transfer flavoprotein + a medium-chain trans-2,3-dehydroacyl-CoA  (intracellular)
   Genes: MetaCyc_GH9O_1974_MONOMER or MetaCyc_GH9O_3286_MONOMER

504. MNXR61857_i, EC 1.3.8.-
   an oxidized electron-transfer flavoprotein + a 2,3,4-saturated fatty acyl CoA <=> a reduced electron-transfer flavoprotein + a trans-2-enoyl-CoA  (intracellular)
   Genes: MetaCyc_GH9O_1974_MONOMER or MetaCyc_GH9O_3286_MONOMER

505. MNXR20180_i, EC 1.3.8.1
   crotonoyl-CoA(4-) + a reduced electron-transfer flavoprotein <=> an oxidized electron-transfer flavoprotein + butanoyl-CoA  (intracellular)

506. MNXR63858_i, EC 1.3.8.4
   an oxidized electron-transfer flavoprotein + isovaleryl-CoA <=> a reduced electron-transfer flavoprotein + 3-methylcrotonyl-CoA  (intracellular)
   Genes: MetaCyc_GH9O_5500_MONOMER

507. MNXR36760_i, EC 1.3.8.5
   an oxidized electron-transfer flavoprotein + 2-methylbutanoyl-CoA <=> a reduced electron-transfer flavoprotein + 2-methylbut-2-enoyl-CoA  (intracellular)

508. MNXR61623_i, EC 2.8.3.9
   acetoacetate + butanoyl-CoA <=> butyrate + acetoacetyl-CoA  (intracellular)

509. MNXR61851_i, EC 2.3.1.9
   CoA + acetoacetyl-CoA <=> 2 acetyl-CoA(4-)  (intracellular)
   Genes: MetaCyc_GH9O_3749_MONOMER

510. MNXR63113_i, EC 2.3.1.16
   CoA + 3-oxodecanoyl-CoA <=> acetyl-CoA(4-) + octanoyl-CoA(4-)  (intracellular)
   Genes: MetaCyc_GH9O_576_MONOMER or MetaCyc_GH9O_4928_MONOMER

511. MNXR61995_i, EC 2.3.1.16
   CoA + 3-oxo-fatty acyl-CoA(4-) <=> acetyl-CoA(4-) + a 2,3,4-saturated fatty acyl CoA  (intracellular)
   Genes: MetaCyc_GH9O_576_MONOMER or MetaCyc_GH9O_4928_MONOMER

512. MNXR64197_i, EC 3.1.2.2
   H2O + a 2,3,4-saturated fatty acyl CoA <=> H(+) + CoA + a 2,3,4-saturated fatty acid  (intracellular)

513. MNXR61858_i, EC 6.2.1.3
   diphosphate(3-) + AMP + a 2,3,4-saturated fatty acyl CoA <=> CoA + ATP + a 2,3,4-saturated fatty acid  (intracellular)
   Genes: MetaCyc_GH9O_1395_MONOMER

514. MNXR61853_i, EC 2.3.1.169
   CoA + a [methyl-Co(III) corrinoid Fe-S protein] + carbon monoxide <=> acetyl-CoA(4-) + a [Co(I) corrinoid Fe-S protein]  (intracellular)
   Genes: MetaCyc_GH9O_5259_MONOMER

515. MNXR37180_i, EC 2.3.1.79
   CoA + 1-O-acetylmaltose <=> acetyl-CoA(4-) + beta-maltose  (intracellular)
   Genes: MetaCyc_GH9O_3095_MONOMER

516. MNXR39720_i, EC 3.2.1.20
   H2O + alpha-maltotriose <=> beta-maltose + alpha-D-glucose  (intracellular)
   Genes: MetaCyc_GH9O_3179_MONOMER or MetaCyc_GH9O_4967_MONOMER

517. MNXR61672_i, EC 3.2.1.1
   starch + H2O <=> glucose + beta-maltose  (intracellular)
   Genes: MetaCyc_GH9O_4542_MONOMER

518. MNXR62565_i, EC 3.2.1.-
   starch + H2O <=> D-glucopyranose + linear maltodextrin + beta-maltose  (intracellular)
   Genes: MetaCyc_GH9O_4542_MONOMER

519. MNXR61690_i, EC 3.2.1.141
   alpha,alpha-trehalose + linear maltodextrin <=> a maltooligosyl-trehalose  (intracellular)
   Genes: MetaCyc_GH9O_4542_MONOMER

520. MNXR61837_i, EC 5.4.99.15
   linear maltodextrin <=> a maltooligosyl-trehalose  (intracellular)
   Genes: MetaCyc_GH9O_1737_MONOMER

521. MNXR62566_i, EC 2.4.1.25
   linear maltodextrin + alpha-D-glucose <=> linear maltodextrin + beta-maltose  (intracellular)
   Genes: MetaCyc_GH9O_4362_MONOMER

522. MNXR63227_i, EC 3.2.1.68
   H2O + glycogen <=> linear maltodextrin  (intracellular)
   Genes: MetaCyc_GH9O_1738_MONOMER

523. MNXR39733_i
   beta-D-glucose + alpha-maltoheptaose <=> alpha-maltohexaose + beta-maltose  (intracellular)
   Genes: MetaCyc_GH9O_4362_MONOMER

524. MNXR39730_i, EC 2.4.1.25
   beta-D-glucose + alpha-maltotetraose <=> alpha-maltotriose + beta-maltose  (intracellular)
   Genes: MetaCyc_GH9O_4362_MONOMER

525. MNXR39737_i, EC 2.4.1.1
   alpha-maltotriose + alpha-D-glucose 1-phosphate(2-) <=> alpha-maltotetraose + phosphate  (intracellular)
   Genes: MetaCyc_GH9O_4363_MONOMER

526. MNXR63884_i, EC 3.2.1.33
   H2O + limit dextrin <=> alpha-maltotetraose + a debranched limit dextrin  (intracellular)
   Genes: MetaCyc_GH9O_4381_MONOMER

527. MNXR37839_i, EC 2.4.1.1
   alpha-D-glucose 1-phosphate(2-) <=> a debranched limit dextrin + phosphate  (intracellular)
   Genes: MetaCyc_GH9O_4363_MONOMER

528. MNXR19762_i, EC 3.2.1.33
   beta-D-glucose + a debranched limit dextrin <=> a limit dextrin with short branches + H2O  (intracellular)

529. MNXR63669_i, EC 2.4.1.25
   limit dextrin <=> a limit dextrin with short branches  (intracellular)
   Genes: MetaCyc_GH9O_4362_MONOMER

530. MNXR62592_i, EC 2.4.1.25
   alpha-maltotriose + glucan <=> D-glucopyranose + glucan  (intracellular)
   Genes: MetaCyc_GH9O_4362_MONOMER

531. D-Glucose-1-phosphate phosphohydrolase (MNXR33042_i), EC 3.1.3.10
   H2O + alpha-D-glucose 1-phosphate(2-) <=> D-glucopyranose + phosphate  (intracellular)
   Genes: MetaCyc_GH9O_2429_MONOMER

532. MNXR61962_i, EC 5.3.1.5
   D-glucopyranose <=> keto-D-fructose  (intracellular)
   Genes: MetaCyc_GH9O_4536_MONOMER

533. MNXR24215_i, EC 3.1.3.-
   H2O + D-fructofuranose 1-phosphate(2-) <=> keto-D-fructose + phosphate  (intracellular)
   Genes: MetaCyc_GH9O_3497_MONOMER

534. MNXR37417_i, EC 2.7.1.4
   H(+) + ADP + beta-D-fructofuranose 6-phosphate(2-) <=> keto-D-fructose + ATP  (intracellular)
   Genes: MetaCyc_GH9O_3190_MONOMER

535. MNXR61734_i, EC 3.2.1.1, 3.2.1.98
   H2O + alpha-D-glucose <=> alpha-maltohexaose + alpha-D-glucose  (intracellular)
   Genes: MetaCyc_GH9O_4542_MONOMER

536. MNXR14493_i, EC 3.2.1.107, 3.2.1.20, 3.2.1.22, 3.2.1.48, 3.2.1.84
   H2O + alpha-maltose <=> 2 alpha-D-glucose  (intracellular)
   Genes: MetaCyc_GH9O_4967_MONOMER

537. MNXR62020_i, EC 3.2.1.20
   H2O + alpha-D-glucose <=> alpha-D-glucose + alpha-D-glucose  (intracellular)
   Genes: MetaCyc_GH9O_3179_MONOMER or MetaCyc_GH9O_4967_MONOMER

538. MNXR61869_i, EC 3.2.1.1
   H2O + alpha-D-glucose <=> alpha-maltopentaose + alpha-D-glucose  (intracellular)
   Genes: MetaCyc_GH9O_1185_MONOMER or MetaCyc_GH9O_4542_MONOMER

539. MNXR13851_i, EC 3.2.1.28
   beta-D-glucose + alpha-D-glucose <=> alpha,alpha-trehalose + H2O  (intracellular)
   Genes: MetaCyc_GH9O_1421_MONOMER or MetaCyc_GH9O_4461_MONOMER

540. MNXR63373_i, EC 2.4.1.18
   alpha-D-glucose <=> starch  (intracellular)
   Genes: MetaCyc_GH9O_4382_MONOMER

541. MNXR22478_i, EC 3.2.1.1
   starch + H2O <=> a large-branched glucan  (intracellular)
   Genes: MetaCyc_GH9O_4542_MONOMER

542. MNXR61970_i, EC 2.4.1.18
   alpha-D-glucose <=> glycogen  (intracellular)
   Genes: MetaCyc_GH9O_4382_MONOMER

543. MNXR61973_i, EC 2.4.1.1
   limit dextrin + alpha-D-glucose 1-phosphate(2-) <=> glycogen + phosphate  (intracellular)
   Genes: MetaCyc_GH9O_4378_MONOMER or MetaCyc_GH9O_4363_MONOMER

544. MNXR22897_i, EC 2.4.1.18
   glycogen <=> a glucosylated glycogenin  (intracellular)
   Genes: MetaCyc_GH9O_4382_MONOMER

545. MNXR63367_i, EC 2.4.1.11
   a glucosylated glycogenin + UDP <=> a glucosylated glycogenin + UDP-D-glucose(2-)  (intracellular)
   Genes: MetaCyc_GH9O_4379_MONOMER

546. MNXR61899_i, EC 2.4.1.12
   cellulose + UDP <=> cellulose + UDP-D-glucose(2-)  (intracellular)
   Genes: MetaCyc_GH9O_4482_MONOMER or MetaCyc_GH9O_4484_MONOMER or MetaCyc_GH9O_4485_MONOMER

547. MNXR61898_i, EC 2.4.1.29
   GDP(2-) + a 1,4-β-D-glucan <=> cellulose + GDP-D-glucose  (intracellular)
   Genes: MetaCyc_GH9O_4482_MONOMER or MetaCyc_GH9O_4485_MONOMER

548. MNXR49662_i, EC 3.2.1.4
   cellodextrin <=> cellulose + H2O  (intracellular)
   Genes: MetaCyc_GH9O_4483_MONOMER

549. MNXR63881_i, EC 2.4.1.58
   H(+) + UDP + galactosyl-(glucosyl)3-(heptosyl)3-Kdo2-lipid A-bisphosphate <=> UDP-D-glucose(2-) + galactosyl-(glucosyl)2-(heptosyl)3-Kdo2-lipid A-bisphosphate  (intracellular)
   Genes: MetaCyc_GH9O_4603_MONOMER

550. MNXR63880_i, EC 2.4.1.73
   H(+) + UDP + galactosyl-(glucosyl)2-(heptosyl)3-Kdo2-lipid A-bisphosphate <=> UDP-D-glucose(2-) + galactosyl-glucosyl-(heptosyl)3-Kdo2-lipid A-bisphosphate  (intracellular)
   Genes: MetaCyc_GH9O_4604_MONOMER

551. MNXR63879_i, EC 2.4.1.44
   H(+) + UDP + galactosyl-glucosyl-(heptosyl)3-Kdo2-lipid A-bisphosphate <=> UDP-alpha-D-galactose + glucosyl-(heptosyl)3-Kdo2-lipid A-bisphosphate  (intracellular)
   Genes: MetaCyc_GH9O_4605_MONOMER

552. MNXR37957_i, EC 2.7.1.-
   H(+) + ADP + glucosyl-(heptosyl)3-Kdo2-lipid A-bisphosphate <=> ATP + glucosyl-(heptosyl)3-Kdo2-lipid A-phosphate  (intracellular)
   Genes: MetaCyc_GH9O_4602_MONOMER

553. MNXR37956_i, EC 2.4.-.-
   H(+) + ADP + glucosyl-(heptosyl)3-Kdo2-lipid A-phosphate <=> ADP-L-glycero-beta-D-manno-heptose + glucosyl-(heptosyl)2-Kdo2-lipid A-phosphate  (intracellular)
   Genes: MetaCyc_GH9O_4609_MONOMER

554. MNXR37955_i, EC 2.7.1.-
   H(+) + ADP + glucosyl-(heptosyl)2-Kdo2-lipid A-phosphate <=> ATP + glucosyl-(heptosyl)2-Kdo2-lipid A  (intracellular)
   Genes: MetaCyc_GH9O_4607_MONOMER

555. MNXR63878_i, EC 2.4.1.-
   H(+) + UDP + glucosyl-(heptosyl)2-Kdo2-lipid A <=> UDP-D-glucose(2-) + (heptosyl)2-Kdo2-lipid A  (intracellular)
   Genes: MetaCyc_GH9O_4608_MONOMER

556. MNXR37951_i, EC 2.-.-.-
   H(+) + ADP + (heptosyl)2-Kdo2-lipid A <=> ADP-L-glycero-beta-D-manno-heptose + heptosyl-Kdo2-lipid A  (intracellular)
   Genes: MetaCyc_GH9O_4597_MONOMER or MetaCyc_GH9O_4598_MONOMER

557. MNXR37961_i, EC 2.4.-.-
   H(+) + ADP + lipid A-core <=> ADP-L-glycero-beta-D-manno-heptose + galactosyl-(glucosyl)3-(heptosyl)3-Kdo2-lipid A-bisphosphate  (intracellular)

558. MNXR37953_i, EC 2.4.-.-
   2 H(+) + ADP-L-glycero-beta-D-manno-heptose + Kdo2-lipid A(6-) <=> ADP + heptosyl-Kdo2-lipid A  (intracellular)
   Genes: MetaCyc_GH9O_4598_MONOMER

559. MNXR61972_i, EC 2.4.1.21
   ADP + alpha-D-glucose <=> ADP-D-glucose + alpha-D-glucose  (intracellular)
   Genes: MetaCyc_GH9O_4379_MONOMER

560. MNXR22483_i, EC 2.4.1.25
   a long-linear glucan + alpha-D-glucose <=> a short glucan  (intracellular)
   Genes: MetaCyc_GH9O_4362_MONOMER

561. MNXR22480_i, EC 3.2.1.1
   H2O + a long-linear glucan <=> a short glucan  (intracellular)
   Genes: MetaCyc_GH9O_4542_MONOMER

562. MNXR24111_i, EC 2.3.1.12
   CoA + a [pyruvate dehydrogenase E2 protein] N6-S-acetyldihydrolipoyl-L-lysine <=> a [pyruvate dehydrogenase E2 protein] N6-dihydrolipoyl-L-lysine + acetyl-CoA(4-)  (intracellular)
   Genes: MetaCyc_GH9O_188_MONOMER or MetaCyc_GH9O_189_MONOMER or MetaCyc_GH9O_2586_MONOMER

563. MNXR24110_i, EC 1.8.1.4
   H(+) + NADH(2-) + a [pyruvate dehydrogenase E2 protein] N6-lipoyl-L-lysine <=> a [pyruvate dehydrogenase E2 protein] N6-dihydrolipoyl-L-lysine + NAD(+)  (intracellular)
   Genes: MetaCyc_GH9O_188_MONOMER or MetaCyc_GH9O_191_MONOMER or MetaCyc_GH9O_2586_MONOMER

564. fluoroacetaldehyde:NAD+ oxidoreductase (MNXR8037_i), EC 1.2.1.69
   H2O + fluoroacetaldehyde + NAD(+) <=> 2 H(+) + NADH(2-) + fluoroacetate  (intracellular)

565. MNXR37188_i, EC 1.1.1.57
   H(+) + NADH(2-) + keto-D-fructuronate <=> D-mannonate + NAD(+)  (intracellular)
   Genes: MetaCyc_GH9O_3906_MONOMER

566. MNXR21032_i, EC 1.1.1.1
   H(+) + NADH(2-) + (5-hydroxyindol-3-yl)acetaldehyde <=> NAD(+) + 5-hydroxytryptophol  (intracellular)
   Genes: MetaCyc_GH9O_1491_MONOMER or MetaCyc_GH9O_1728_MONOMER or MetaCyc_GH9O_2684_MONOMER

567. MNXR4977_i, EC 1.1.1.58
   H(+) + NADH(2-) + D-tagaturonate <=> D-altronate + NAD(+)  (intracellular)
   Genes: MetaCyc_GH9O_3906_MONOMER

568. MNXR5767_i, EC 1.1.1.-, 1.1.1.41
   H(+) + NADH(2-) + oxalatosuccinate(3-) <=> D-threo-isocitrate(3-) + NAD(+)  (intracellular)
   Genes: MetaCyc_GH9O_2273_MONOMER

569. MNXR37261_i, EC 1.14.13.83
   H2O + NAD(+) + precorrin-3B <=> H(+) + NADH(2-) + precorrin-3A(7-) + dioxygen  (intracellular)

570. MNXR22349_i
   NADH(2-) + H2O <=> (6R)-6beta-hydroxy-1,4,5,6-tetrahydronicotinamide adenine dinucleotide  (intracellular)

571. R04049 (MNXR1516_i), EC 1.1.1.125
   H(+) + NADH(2-) + 3-dehydro-2-deoxy-D-gluconate <=> 2-deoxy-D-gluconate + NAD(+)  (intracellular)
   Genes: MetaCyc_GH9O_3746_MONOMER

572. RXN-13854
   NH4(+) + 2 H2O + 3 NAD(+) <=> nitrite + 3 NADH(2-) + 4 H(+)  (intracellular)
   Genes: MetaCyc_GH9O_4314_MONOMER

573. MNXR22348_i
   NADH(2-) + H2O <=> (6S)-6beta-hydroxy-1,4,5,6-tetrahydronicotinamide adenine dinucleotide  (intracellular)

574. MNXR9877_i, EC 3.6.1.18, 3.6.1.22, 3.6.1.9
   2 H(+) + AMP + NMNH <=> NADH(2-) + H2O  (intracellular)
   Genes: MetaCyc_GH9O_5145_MONOMER

575. RXN-13909
   q-10-formyldihydrofolate: C20H19N7O7 + NADH(2-) + H(+) <=> 10-formyltetrahydrofolate(2-) + NAD(+)  (intracellular)
   Genes: MetaCyc_GH9O_2979_MONOMER

576. MNXR62026_i, EC 2.1.2.9
   (6S)-5,6,7,8-tetrahydrofolate + N-formylmethionyl-tRNA(fMet) <=> 10-formyltetrahydrofolate(2-) + L-methionyl-tRNA(fMet)  (intracellular)
   Genes: MetaCyc_GH9O_4239_MONOMER

577. MNXR37719_i, EC 1.5.1.-
   5,6,7,8-tetrahydrobiopterin + NAD(+) <=> H(+) + NADH(2-) + 7,8-dihydrobiopterin  (intracellular)
   Genes: MetaCyc_GH9O_2979_MONOMER

578. MNXR37718_i, EC 4.2.1.96
   4a-hydroxytetrahydrobiopterin <=> H2O + 7,8-dihydrobiopterin  (intracellular)

579. L-Histidinol:NAD+ oxidoreductase (MNXR2968_i), EC 1.1.1.23
   3 H(+) + 2 NADH(2-) + L-histidine zwitterion <=> L-histidinol(1+) + H2O + 2 NAD(+)  (intracellular)
   Genes: MetaCyc_GH9O_959_MONOMER

580. (S)-Propane-1,2-diol:NAD+ oxidoreductase (MNXR645_i), EC 1.1.1.77
   H(+) + NADH(2-) + (S)-lactaldehyde <=> (S)-propane-1,2-diol + NAD(+)  (intracellular)
   Genes: MetaCyc_GH9O_3690_MONOMER